One subsystem of Generated by homology with MetaCyc database (JunGeng/Microbiota-D3), a genome-scale metabolic model of Bacteroides fragilis YCH46: 3 reactions and 4 genes.

1. raffinose alpha-galactosidase;raffinose galactohydrolase
   raffinose + H2O -> alpha-D-galactopyranose + sucrose  (system)
   Genes: YP_097570.1 or YP_097833.1
   Evidence: PMID 16662141

2. galactokinase, EC 2.7.1.6
   alpha-D-galactopyranose + ATP <-> ADP + alpha-D-galactose 1-phosphate + H+  (system)
   Genes: YP_098935.1

3. UDP-glucose 4-epimerase;UDP-galactose 4-epimerase;UDP-D-glucose/UDP-D-galactose 4-epimerase;UDP-glucose-4-epimerase, EC 5.1.3.2
   UDP-alpha-D-glucose <-> UDP-alpha-D-galactose  (system)
   Genes: YP_099876.1

Genes: YP_098935.1, YP_097570.1, YP_097833.1, YP_099876.1

Subsystem: stachyose degradation